Urea cycle in Salmonella enterica subsp enterica serovar Agona str 55 U 08
Subsystem of AGORA2 Salmonella enterica subsp enterica serovar Agona str 55 U 08, a genome-scale metabolic model of Salmonella enterica subsp enterica serovar Agona str 55 U 08, version 2.01. It holds 8 reactions and 20 genes.

1. N-acetylglutamate synthase, EC 2.3.1.1
   Acetyl-CoA + L-glutamate => N-acetyl-L-glutamate(2-) + CoA + H+  (cytosol)
   Genes: 1265663.3.844_1.peg

2. Acetylornithine deacetylase, reversible, EC 3.5.1.14, 3.5.1.16
   N(2)-acetyl-L-ornithine + H2O <=> Acetate + Ornithine  (cytosol)
   Genes: 1265663.3.3243_10.peg or 1265663.3.33.peg or 1265663.3.3447.peg

3. Glycine Amidinotransferase, Cytosolic, EC 2.1.4.1
   L-arginine + Glycine <=> guanidinoacetic acid + Ornithine  (cytosol)
   Genes: SA55_RS18585 or WP_000130175.1 or SA55_RS24075 or SA55_RS15140

4. ornithine carbamoyltransferase, EC 2.1.3.3
   Carbamoyl phosphate + Ornithine <=> L-citrulline + H+ + phosphate  (cytosol)
   Genes: 1265663.3.4442_21.peg or 1265663.3.4448_21.peg

5. Ornithine Decarboxylase, EC 4.1.1.17
   H+ + Ornithine => CO2 + Putrescine  (cytosol)
   Genes: (WP_001292402.1 or SA55_RS11195 or WP_000839737.1 or SA55_RS07900) or (WP_000132306.1 or WP_000056587.1 or SA55_RS07570 or SA55_RS10710)

6. Spermidine Synthase, EC 2.5.1.16
   S-Adenosylmethioninamine + Putrescine => 5-Methylthioadenosine + H+ + Spermidine  (cytosol)
   Genes: SA55_RS25525

7. N-acetyl-g-glutamyl-phosphate reductase, EC 1.2.1.38
   2-acetamido-5-oxopentanoate + NADP+ + phosphate <=> N-acetyl-L-gamma-glutamyl phosphate(3-) + H+ + NADPH  (cytosol)
   Genes: 1265663.3.3862.peg

8. L-Glutamate 5-Semialdehyde Dehydratase (Spontaneous)
   L-Glutamate 5-semialdehyde => 1-Pyrroline-5-carboxylate + H2O + H+  (cytosol)